Cardiolipin Biosynthesis CL(18:2(9Z,12Z)/16:1(9Z)/22:5(7Z,10Z,13Z,16Z,19Z)/20:2(11Z,14Z)) (SMP0294944, PW300586)

Organism: Mus musculus
Category: Metabolite Pathway / Metabolic
Propagated by homology from PW218878

Summary
Cardiolipin (CL) is an important component of the inner mitochondrial membrane where it constitutes about 20% of the total lipid composition. It is essential for the optimal function of numerous enzymes that are involved in mitochondrial energy metabolism (Wikipedia). Cardiolipin biosynthesis occurs mainly in the mitochondria, but there also exists an alternative synthesis route for CDP-diacylglycerol that takes place in the endoplasmic reticulum. This second route may supplement this pathway. All membrane-localized enzymes are coloured dark green in the image. First, dihydroxyacetone phosphate (or glycerone phosphate) from glycolysis is used by the cytosolic enzyme glycerol-3-phosphate dehydrogenase [NAD(+)] to synthesize sn-glycerol 3-phosphate. Second, the mitochondrial outer membrane enzyme glycerol-3-phosphate acyltransferase esterifies an acyl-group to the sn-1 position of sn-glycerol 3-phosphate to form 1-acyl-sn-glycerol 3-phosphate (lysophosphatidic acid or LPA). Third, the enzyme 1-acyl-sn-glycerol-3-phosphate acyltransferase converts LPA into phosphatidic acid (PA or 1,2-diacyl-sn-glycerol 3-phosphate) by esterifying an acyl-group to the sn-2 position of the glycerol backbone. PA is then transferred to the inner mitochondrial membrane to continue cardiolipin synthesis. Fourth, magnesium-dependent phosphatidate cytidylyltransferase catalyzes the conversion of PA into CDP-diacylglycerol. Fifth, CDP-diacylglycerol--glycerol-3-phosphate 3-phosphatidyltransferase synthesizes phosphatidylglycerophosphate (PGP). Sixth, phosphatidylglycerophosphatase and protein-tyrosine phosphatase dephosphorylates PGP to form phosphatidylglycerol (PG). Last, cardiolipin synthase catalyzes the synthesis of cardiolipin by transferring a phosphatidyl group from a second CDP-diacylglycerol to PG. It requires a divalent metal cation cofactor.

Reactions among these elements
1. Dihydroxyacetone phosphate + NADH => Glycerol 3-phosphate + NAD; catalyst: Glycerol-3-phosphate dehydrogenase [NAD(+)], cytoplasmic (Gpd1)
2. Linoleoyl-CoA + Glycerol 3-phosphate => Coenzyme A + LysoPA(18:2(9Z,12Z)/0:0); catalyst: Glycerol-3-phosphate acyltransferase (Gpam), glycerol-3-phosphate acyltransferase
3. LysoPA(18:2(9Z,12Z)/0:0) + Palmitoleyl-CoA => PA(18:2(9Z,12Z)/16:1(9Z)) + Coenzyme A; catalyst: 1-Acyl-sn-glycerol-3-phosphate acyltransferase epsilon (Agpat5)
4. Cytidine triphosphate + PA(18:2(9Z,12Z)/16:1(9Z)) => Pyrophosphate + CDP-DG(18:2(9Z,12Z)/16:1(9Z)); catalyst: Phosphatidate cytidylyltransferase 2 (Cds2)
5. CDP-DG(18:2(9Z,12Z)/16:1(9Z)) + Glycerol 3-phosphate => PGP(18:2(9Z,12Z)/16:1(9Z)) + Cytidine monophosphate; catalyst: CDP-diacylglycerol--glycerol-3-phosphate 3-phosphatidyltransferase, mitochondrial (Pgs1)

Proteins
Glycerol-3-phosphate dehydrogenase [NAD(+)], cytoplasmic (Gpd1, P13707); Glycerol-3-phosphate dehydrogenase [NAD(+)], cytoplasmic (Gpd1, Q5DTS5); 1-Acyl-sn-glycerol-3-phosphate acyltransferase epsilon (Agpat5, Q9D1E8); 1-acyl-sn-glycerol-3-phosphate acyltransferase epsilon (Agpat5, Q8CGN6); Phosphatidate cytidylyltransferase 2 (Cds2, Q99L43); Phosphatidate cytidylyltransferase 2 (Cds2, Q6NSU1); CDP-diacylglycerol--glycerol-3-phosphate 3-phosphatidyltransferase, mitochondrial (Pgs1, Q8BHF7); CDP-diacylglycerol--glycerol-3-phosphate 3-phosphatidyltransferase, mitochondrial (Pgs1, Q8R4R7); Phosphatidylglycerophosphatase and protein-tyrosine phosphatase 1 (Ptpmt1, Q66GT5); Phosphatidylglycerophosphatase and protein-tyrosine phosphatase 1 (Ptpmt1, Q9D622); Glycerol-3-phosphate acyltransferase; Cardiolipin synthase

Genes in the diagram
Gpam, Crls1

Metabolites
CDP-DG(18:2(9Z,12Z)/16:1(9Z)); Coenzyme A; Cytidine monophosphate; Cytidine triphosphate; Dihydroxyacetone phosphate; Glycerol 3-phosphate; Hydrogen Ion; Linoleoyl-CoA; LysoPA(18:2(9Z,12Z)/0:0); NAD; NADH; PA(18:2(9Z,12Z)/16:1(9Z)); Palmitoleyl-CoA; PG(16:0/16:0); PGP(18:2(9Z,12Z)/16:1(9Z)); Phosphate; Pyrophosphate; Water

References
PMID 3027100, PMID 3755721, PMID 3015943, PMID 1721057, PMID 16682971, PMID 16141072